One subsystem of ViNE (diCenzo-GC/ViNE_Reconstruction), a genome-scale metabolic model of an organism or community that the file does not name: 4 reactions and 10 genes.

1. arogenate dehydrogenase
   Leave_NAD[H] + Leave_CPD-659[H] => Leave_CARBON-DIOXIDE[H] + Leave_NADH[H] + Leave_TYR[H]  (H)
   Genes: Leave_MtrunA17Chr3g0114251 or Leave_MtrunA17Chr5g0437791 or Leave_MtrunA17Chr5g0437781 or Leave_MtrunA17Chr4g0064761

2. arogenate dehydrogenase
   Root_NAD[H] + Root_CPD-659[H] => Root_CARBON-DIOXIDE[H] + Root_NADH[H] + Root_TYR[H]  (H)
   Genes: Root_MtrunA17Chr3g0114251 or Root_MtrunA17Chr5g0437791 or Root_MtrunA17Chr5g0437781 or Root_MtrunA17Chr4g0064761

3. arogenate dehydrogenase
   NoduleIId_NAD[H] + NoduleIId_CPD-659[H] => NoduleIId_CARBON-DIOXIDE[H] + NoduleIId_NADH[H] + NoduleIId_TYR[H]  (H)
   Genes: NoduleIId_MtrunA17Chr4g0064761

4. arogenate dehydrogenase
   NoduleIIp_NAD[H] + NoduleIIp_CPD-659[H] => NoduleIIp_CARBON-DIOXIDE[H] + NoduleIIp_NADH[H] + NoduleIIp_TYR[H]  (H)
   Genes: NoduleIIp_MtrunA17Chr3g0114251

Subsystem: tyrosine biosynthesis III